Cardiolipin Biosynthesis CL(i-12:0/i-14:0/i-19:0/18:2(9Z,11Z)) (SMP0051943, PW052851)

Organism: Homo sapiens
Category: Disease

Reactions:
1. NADH + Dihydroxyacetone phosphate + Hydrogen Ion => NAD + Glycerol 3-phosphate; catalyst: Glycerol-3-phosphate dehydrogenase [NAD(+)], cytoplasmic (GPD1)
2. Isododecanoyl-CoA + Glycerol 3-phosphate => Coenzyme A + LPA(i-12:0/0:0); catalyst: Glycerol-3-phosphate acyltransferase 1, mitochondrial (GPAM)
3. LPA(i-12:0/0:0) + Isotetradecanoyl-CoA => Coenzyme A + PA(i-12:0/i-14:0); catalyst: 1-acyl-sn-glycerol-3-phosphate acyltransferase epsilon (AGPAT5)
4. PA(i-12:0/i-14:0) + Cytidine triphosphate => Pyrophosphate + CDP-DG(i-12:0/i-14:0); catalyst: Phosphatidate cytidylyltransferase 2 (CDS2); EC 2.7.7.41
5. Glycerol 3-phosphate + CDP-DG(i-12:0/i-14:0) => Cytidine monophosphate + PGP(i-12:0/i-14:0); catalyst: CDP-diacylglycerol--glycerol-3-phosphate 3-phosphatidyltransferase, mitochondrial (PGS1); EC 2.7.8.5
6. PGP(i-12:0/i-14:0) + Water => PG(i-12:0/i-14:0) + Phosphate; catalyst: Phosphatidylglycerophosphatase and protein-tyrosine phosphatase 1 (PTPMT1)
7. CDP-DG(i-19:0/18:2(9Z,11Z)) + PG(i-12:0/i-14:0) => Cytidine monophosphate + CL(i-12:0/i-14:0/i-19:0/18:2(9Z,11Z)); catalyst: Cardiolipin synthase (CRLS1)

Linked pathways:
Glycolysis via Dihydroxyacetone phosphate

Proteins:
Phosphatidate cytidylyltransferase 2 (CDS2, O95674); Cardiolipin synthase (CRLS1, Q9UJA2); CDP-diacylglycerol--glycerol-3-phosphate 3-phosphatidyltransferase, mitochondrial (PGS1, Q32NB8); Glycerol-3-phosphate acyltransferase 1, mitochondrial (GPAM, Q9HCL2); Glycerol-3-phosphate dehydrogenase [NAD(+)], cytoplasmic (GPD1, P21695); Phosphatidylglycerophosphatase and protein-tyrosine phosphatase 1 (PTPMT1, Q8WUK0); 1-acyl-sn-glycerol-3-phosphate acyltransferase epsilon (AGPAT5, Q9NUQ2)

Metabolites:
CDP-DG(i-12:0/i-14:0); CDP-DG(i-19:0/18:2(9Z,11Z)); CL(i-12:0/i-14:0/i-19:0/18:2(9Z,11Z)); Coenzyme A; Cytidine monophosphate; Cytidine triphosphate; Dihydroxyacetone phosphate; Glycerol 3-phosphate; Hydrogen Ion; Isododecanoyl-CoA; Isotetradecanoyl-CoA; LPA(i-12:0/0:0); NAD; NADH; PA(i-12:0/i-14:0); PG(i-12:0/i-14:0); PGP(i-12:0/i-14:0); Phosphate; Pyrophosphate; Water

Description:
Cardiolipin (CL) is an important component of the inner mitochondrial membrane where it constitutes about 20% of the total lipid composition. It is essential for the optimal function of numerous enzymes that are involved in mitochondrial energy metabolism. (Wikipedia) Cardiolipin biosynthesis occurs mainly in the mitochondria, but there also exists an alternative synthesis route for CDP-diacylglycerol that takes place in the endoplasmic reticulum. This second route may supplement this pathway. All membrane-localized enzymes are coloured dark green in the image. First, dihydroxyacetone phosphate (or glycerone phosphate) from glycolysis is used by the cytosolic enzyme glycerol-3-phosphate dehydrogenase [NAD(+)] to synthesize sn-glycerol 3-phosphate. Second, the mitochondrial outer membrane enzyme glycerol-3-phosphate acyltransferase esterifies an acyl-group to the sn-1 position of sn-glycerol 3-phosphate to form 1-acyl-sn-glycerol 3-phosphate (lysophosphatidic acid or LPA). Third, the enzyme 1-acyl-sn-glycerol-3-phosphate acyltransferase converts LPA into phosphatidic acid (PA or 1,2-diacyl-sn-glycerol 3-phosphate) by esterifying an acyl-group to the sn-2 position of the glycerol backbone. PA is then transferred to the inner mitochondrial membrane to continue cardiolipin synthesis. Fourth, magnesium-dependent phosphatidate cytidylyltransferase catalyzes the conversion of PA into CDP-diacylglycerol. Fifth, CDP-diacylglycerol--glycerol-3-phosphate 3-phosphatidyltransferase synthesizes phosphatidylglycerophosphate (PGP). Sixth, phosphatidylglycerophosphatase and protein-tyrosine phosphatase dephosphorylates PGP to form phosphatidylglycerol (PG). Last, cardiolipin synthase catalyzes the synthesis of cardiolipin by transferring a phosphatidyl group from a second CDP-diacylglycerol to PG. It requires a divalent metal cation cofactor. Newly synthesized cardiolipins undergo remodeling, a process carried out by the enzyme tafazzin. A mutated tafazzin gene disrupts this post-synthetic remodeling and causes Barth syndrome (BTHS), an X-linked human disease (PMID: 16973164). BTHS patients seem to lack acyl specificity and consequently, many potential cardiolipin species can exist (PMID: 16226238).

References:
PMID 16678169, PMID 21173190, PMID 22409430, PMID 18238778, PMID 16460752, PMID 24549054, PMID 7772607, PMID 14702039, PMID 17974005